1496.2545.PATRIC.KEGGprot.bhi (csbl/cdifficile_diet_interactions): Cysteine and methionine metabolism
Organism: an organism or community that the file does not name
26 reactions and 41 genes.
The model file names no subsystems; reactions are grouped by the subsystem or pathway that their identifiers have in BiGG, VMH, KEGG or MetaCyc, so a group may be only a fragment of its pathway.
Gene identifiers with a prefix, such as cdc:CD196_2027, appear to be sequence matches in KEGG and can belong to other species.

reaction | equation | compartment | EC | gene rule | PMID
rxn02228_c: 3-Mercaptolactate:NAD+ oxidoreductase | 3-Mercaptolactate + NAD ⇌ Mercaptopyruvate + NADH + H+ | cytosol | 1.1.1.27 | cdc:CD196_2027 | -
rxn02229_c: 3-Mercaptopyruvate:cyanide sulfurtransferase | Sulfite + Mercaptopyruvate ⇌ Pyruvate + H2S2O3 | cytosol | 2.8.1.2 | cdf:CD630_15350 | -
rxn01735_c: L-Cystine L-Cysteine-Lyase (Deaminating) | L-Cystine + H2O ⇌ Thiocysteine + NH3 + Pyruvate | cytosol | 4.4.1.1, 4.4.1.8 | cdc:CD196_2817 or cdc:CD196_2330 or cdc:CD196_1806 or cdc:CD196_2537 or cdc:CD196_3217 or fpe:Ferpe_0257 or cdc:CD196_2575 | -
rxn30634_c: Beta-cystathionase | (2R)-2-azaniumyl-4-{[(2R)-2-azaniumyl-2-carboxylatoethyl]sulfanyl}butanoate + H2O → NH3 + Pyruvate + Homocysteine | cytosol | 4.4.1.8 | cdc:CD196_2817 or cdc:CD196_2330 or cdc:CD196_1806 or cdc:CD196_2537 or cdc:CD196_3217 or fpe:Ferpe_0257 or cdc:CD196_2575 | -
rxn33400_c: ADENOSYLHOMOCYSTEINASE-RXN | H2O + S-Adenosyl-homocysteine ⇌ Homocysteine + Adenosine | cytosol | 3.3.1.1 | prg:RB151_009590 | -
rxn35345_c: 5-Methyltetrahydrofolate:L-homocysteine S-methyltransferase | Homocysteine + 5-Methyltetrahydrofolate ⇌ L-Methionine + Tetrahydrofolate | cytosol | 2.1.1.13 | cdc:CD196_3388 or eel:EUBELI_01383 | -
rxn30731_c: L-Methionine methanethiol-lyase (deaminating) | H2O + L-Methionine → MTTL + NH3 + 2-Oxobutyrate | cytosol | 4.4.1.11 | cbi:CLJ_B0032 or cdf:CD630_35770 or cdc:CD196_3369 | -
rxn28979_c: Methionine Adenosyltransferase | H2O + ATP + L-Methionine → Phosphate + PPi + S-Adenosyl-L-methionine + H+ | cytosol | 2.5.1.6 | cdf:CD630_01300 | -
rxn35283_c: DNA (cytosine-5-)-methyltransferase | DNA cytosine + S-Adenosyl-L-methionine ⇌ DNA 5-methylcytosine + S-Adenosyl-homocysteine + H+ | cytosol | 2.1.1.37 | bgx:ESN35_06080 or aarg:Aargi30884_20100 or kan:IMCC3317_00230 or rto:RTO_14860 or ral:Rumal_2514 or dsw:QR90_05065 | -
rxn00143_c: S-Adenosyl-L-homocysteine homocysteinylribohydrolase | S-Adenosyl-homocysteine + H2O ⇌ S-Ribosylhomocysteine + Adenine | cytosol | 3.2.2.9 | cdc:CD196_2447 | -
rxn30734_c: 5'-methylthioadenosine nucleosidase | 5-Methylthioadenosine + H2O ⇌ 5-Methylthio-D-ribose + Adenine | cytosol | 3.2.2.16, 3.2.2.9 | cdc:CD196_2447 | -
rxn14169_c: S-(5-deoxy-D-ribos-5-yl)-L-homocysteine homocysteine-lyase[(4S)-4,5-dihydroxypentan-2,3-dione-forming] | S-Ribosylhomocysteine → N-(3-Oxododecanoyl)homoserine lactone + Homocysteine | cytosol | 4.4.1.21 | cdf:CD630_35980 | -
rxn32132_c: Adenosylmethionine Decarboxylase | S-Adenosyl-L-methionine + H+ → S-Adenosylmethioninamine + CO2 | cytosol | 4.1.1.50 | cdf:CD630_08890 | -
rxn28988_c: Putrescine Aminopropyltransferase | Putrescine + S-Adenosylmethioninamine ⇌ Spermidine + H+ + 5-Methylthioadenosine | cytosol | 2.5.1.16 | cdf:CD630_08900 | -
rxn34576_c: S-Adenosylmethioninamine:Spermidine 3-Aminopropyltransferase | Spermine + H+ + 5-Methylthioadenosine ⇌ Spermidine + S-Adenosylmethioninamine | cytosol | 2.5.1.16, 2.5.1.22 | cdf:CD630_08900 | -
rxn32249_c: 2-keto-4-methylthiobutyrate transamination | 4-methylthio 2-oxobutyrate + L-Glutamate ⇌ 2-Oxoglutarate + L-Methionine | cytosol | 2.6.1.5, 2.6.1.57 | mdv:C5Q96_00430 or cdc:CD196_2223 | -
rxn33740_c: L-Cysteate:2-oxoglutarate aminotransferase | L-Cysteate + 2-Oxoglutarate ⇌ 3-Sulfopyruvate + L-Glutamate | cytosol | 2.6.1.1 | pdc:CDIF630_03092 or cdf:CD630_01070 or cdf:CD630_13390 | -
rxn33295_c: 3-Sulfino-L-Alanine:2-Oxoglutarate Aminotransferase | 2-Oxoglutarate + 3-Sulfinoalanine ⇌ 3-Sulfinopyruvate + L-Glutamate | cytosol | 2.6.1.1 | pdc:CDIF630_03092 or cdf:CD630_01070 or cdf:CD630_13390 | -
rxn00624_c: 3-Sulfino-L-alanine 4-carboxy-lyase | 3-Sulfinoalanine + H+ ⇌ Sulfur dioxide + L-Alanine | cytosol | 4.1.1.12 | cdc:CD196_2360 | -
rxn27109_c: Serine Acetyltransferase | Acetyl-CoA + L-Serine ⇌ CoA + O-Acetyl-L-serine | cytosol | 2.3.1.30 | cdf:CD630_15950 or bsym:CIT39_05030 | -
rxn32343_c: Cysteine Synthase | H2S + O-Acetyl-L-serine → Acetate + L-Cysteine | cytosol | 2.5.1.47, 2.5.1.65 | pfla:Pflav_073950 or cdf:CD630_16650 or cdf:CD630_15940 | -
rxn33352_c: L-Cysteine Hydrogen-Sulfide-Lyase (Deaminating; Pyruvate-Forming) | H2O + L-Cysteine → NH3 + Pyruvate + H+ + H2S | cytosol | 4.1.99.1, 4.4.1.1, 4.4.1.28 | cdc:CD196_2817 or mvu:Metvu_0638 or cdc:CD196_2330 or cdc:CD196_1806 or cdc:CD196_2537 or cdc:CD196_3217 or fpe:Ferpe_0257 or cdc:CD196_2575 | -
rxn35281_c: O-Acetyl-L-Homoserine:Hydrogen Sulfide S-(3-Amino-3-Carboxypropyl)Transferase | O-Acetyl-L-homoserine + H2S → Acetate + Homocysteine | cytosol | 2.5.1.49, 4.2.99.10 | cdf:CD630_18250 | -
rxn00426_c: L-Serine hydro-lyase (deaminating) | L-Serine ⇌ Dehydroalanine + H2O | cytosol | 4.3.1.17 | cdf:CD630_32220 | -
rxn33981_c: Homoserine O-Succinyltransferase | Succinyl-CoA + L-Homoserine → O-Succinyl-L-homoserine + CoA | cytosol | 2.3.1.46 | cdf:CD630_18260 | -
rxn01303_c: Acetyl-CoA:L-homoserine O-acetyltransferase | Acetyl-CoA + L-Homoserine → CoA + O-Acetyl-L-homoserine | cytosol | 2.3.1.31 | cdf:CD630_18260 | -